De Novo Triacylglycerol Biosynthesis TG(a-25:0/i-21:0/a-21:0) (SMP0039535, PW040439)

Organism: Homo sapiens
Category: Metabolic

Summary
A triglyceride (TG, triacylglycerol, TAG, or triacylglyceride) is an ester derived from glycerol and three fatty acids. Triglycerides are the main constituents of body fat in humans and other animals, as well as vegetable fat. They are also present in the blood to enable the bidirectional transference of adipose fat and blood glucose from the liver, and are a major component of human skin oils. (Wikipedia) De novo biosynthesis of triglycerides is also known as the phosphatidic acid pathway, and it is mainly associated with the liver and adipose tissue. All membrane-localized enzymes are coloured dark green in the image. First, dihydroxyacetone phosphate (or glycerone phosphate) from glycolysis is used by the cytosolic enzyme glycerol-3-phosphate dehydrogenase [NAD(+)] to synthesize sn-glycerol 3-phosphate. Second, the mitochondrial outer membrane enzyme glycerol-3-phosphate acyltransferase esterifies an acyl-group to the sn-1 position of sn-glycerol 3-phosphate to form 1-acyl-sn-glycerol 3-phosphate (lysophosphatidic acid or LPA). The next three steps are localized to the endoplasmic reticulum membrane. The enzyme 1-acyl-sn-glycerol-3-phosphate acyltransferase converts LPA into phosphatidic acid (1,2-diacyl-sn-glycerol 3-phosphate) by esterifying an acyl-group to the sn-2 position of the glycerol backbone. Next, magnesium-dependent phosphatidate phosphatase catalyzes the conversion of phosphatidic acid into diacylglycerol. Last, the enzyme diacylglycerol O-acyltransferase synthesizes triacylglycerol from diacylglycerol and a fatty acyl-CoA.

Proteins
Glycerol-3-phosphate acyltransferase 1, mitochondrial (GPAM, Q9HCL2); Glycerol-3-phosphate dehydrogenase [NAD(+)], cytoplasmic (GPD1, P21695); 1-acyl-sn-glycerol-3-phosphate acyltransferase alpha (AGPAT1, Q99943); Diacylglycerol O-acyltransferase 1 (DGAT1, O75907); Phosphatidate phosphatase LPIN1 (LPIN1, Q14693)

Metabolites
Anteisoheneicosanoyl-CoA; Anteisopentacosanoyl-CoA; Coenzyme A; DG(a-25:0/i-21:0/0:0); Dihydroxyacetone phosphate; Glycerol 3-phosphate; Hydrogen Ion; Isoheneicosanoyl-CoA; LPA(a-25:0/0:0); NAD; NADH; PA(a-25:0/i-21:0); Phosphate; TG(a-25:0/i-21:0/a-21:0); Water

Reactions
1. NADH + Dihydroxyacetone phosphate + Hydrogen Ion => NAD + Glycerol 3-phosphate; catalysed by Glycerol-3-phosphate dehydrogenase [NAD(+)], cytoplasmic (GPD1)
2. Anteisopentacosanoyl-CoA + Glycerol 3-phosphate => Coenzyme A + LPA(a-25:0/0:0); catalysed by Glycerol-3-phosphate acyltransferase 1, mitochondrial (GPAM)
3. LPA(a-25:0/0:0) + Isoheneicosanoyl-CoA => Coenzyme A + PA(a-25:0/i-21:0); catalysed by 1-acyl-sn-glycerol-3-phosphate acyltransferase alpha (AGPAT1)
4. PA(a-25:0/i-21:0) + Water => DG(a-25:0/i-21:0/0:0) + Phosphate; catalysed by Phosphatidate phosphatase LPIN1 (LPIN1)
5. DG(a-25:0/i-21:0/0:0) + Anteisoheneicosanoyl-CoA => Coenzyme A + TG(a-25:0/i-21:0/a-21:0); catalysed by Diacylglycerol O-acyltransferase 1 (DGAT1)

Linked pathways
Glycolysis via Dihydroxyacetone phosphate

References
PMID 18238778, PMID 21873652, PMID 16214399, PMID 8944226, PMID 24549054, PMID 7772607, PMID 14702039, PMID 17974005